AGORA2 Escherichia coli KTE204: Lysine metabolism
Organism: Escherichia coli KTE204
21 reactions and 24 genes.

reaction | equation | compartment | EC | gene rule | PMID
Lysine biosynthesis AAA pathway 2/AcetylCoA to Lysine | N2-Acetyl-L-aminoadipyl-delta-phosphate + NADPH => N2-Acetyl-L-aminoadipate semialdehyde + NADP+ + phosphate | cytosol | - | WP_001289182.1 or A15I_RS06425 or WP_000799946.1 | -
N2-(D-1-carboxylethyl)-L-lysine:NADP+ oxidoreductase (L-lysine-forming) | H2O + Lysopine + NADP+ <=> H+ + L-lysine + NADPH + Pyruvate | cytosol | - | WP_001304841.1 or A15I_RS22985 | -
Lysine 2,3-aminomutase (EC 5.4.3.2) | L-lysine <=> (3S)-3,6-Diaminohexanoate | cytosol | 5.4.3.2 | A15I_RS02450 | -
lysine decarboxylase | H+ + L-lysine => 1,5-Diaminopentane + CO2 | cytosol | 4.1.1.18 | (WP_001295380.1 or WP_000978649.1) or A15I_RS02520 or A15I_RS00110 | -
Cadaverine aminotranferase | 1,5-Diaminopentane + 2-Oxoglutarate => L-glutamate + H2O + H+ + Piperideine | cytosol | - | - | -
5-aminopentanoate:2-oxoglutarate aminotransferase | 5-Aminopentanoate + 2-Oxoglutarate <=> L-glutamate + 5-Oxopentanoate | cytosol | 2.6.1.48 | - | -
succinyldiaminopimelate transaminase | 2-Oxoglutarate + N-Succinyl-LL-2,6-diaminoheptanedioate <=> L-glutamate + N-Succinyl-2-L-amino-6-oxoheptanedioate | cytosol | 2.6.1.17 | 1181750.3.3648_8.peg | -
glutarate-semialdehyde:NAD+ oxidoreductase | H2O + NAD+ + 5-Oxopentanoate <=> Glutarate + 2 H+ + NADH | cytosol | 1.2.1.20 | - | -
glutaryl-CoA synthetase | ATP + CoA + Glutarate => ADP + glutaryl-CoA(5-) + phosphate | cytosol | 6.2.1.6 | - | -
Piperideine dehydrogenase | 2 H2O + NAD+ + Piperideine => 5-Aminopentanoate + H+ + NADH | cytosol | 1.5.1 | - | -
Lysine racemase | L-lysine <=> D-lysine | cytosol | - | A15I_RS04130 or A15I_RS13175 | -
D-2,6-Diaminohexanoic acid 5,6-aminomutase | D-lysine <=> 2,5-Diaminohexanoate | cytosol | - | WP_000045291.1 | -
4-hydroxy-tetrahydrodipicolinate synthase | L-Aspartate 4-semialdehyde + Pyruvate <=> 4-hydroxy-tetrahydrodipicolinate + H2O + H+ | cytosol | - | 1181750.3.2392.peg | -
4-hydroxy-tetrahydrodipicolinate reductase | 4-hydroxy-tetrahydrodipicolinate + H+ + NADH <=> H2O + NAD+ + 2,3,4,5-Tetrahydrodipicolinate | cytosol | - | 1181750.3.4900.peg | -
tetrahydrodipicolinate succinylase | H2O + Succinyl-CoA + 2,3,4,5-Tetrahydrodipicolinate => CoA + N-Succinyl-2-L-amino-6-oxoheptanedioate | cytosol | 2.3.1.117 | 1181750.3.5039.peg | -
N-acetyl-L,L-diaminopimelate deacetylase | H2O + N6-Acetyl-LL-2,6-diaminoheptanedioate <=> LL-2,6-Diaminoheptanedioate + Acetate | cytosol | 3.5.1.47 | 1181750.3.4154_17.peg | -
diaminopimelate epimerase | LL-2,6-Diaminoheptanedioate <=> meso-2,6-Diaminoheptanedioate | cytosol | 5.1.1.7 | WP_001160654.1 or A15I_RS04300 | -
diaminopimelate decarboxylase | meso-2,6-Diaminoheptanedioate + H+ => CO2 + L-lysine | cytosol | 4.1.1.20 | 1181750.3.2086_21.peg or 1181750.3.4171_22.peg | -
HMR 6975 | S-Adenosyl-L-methionine + Peptidyl-L-lysine => Protein N6-Methyl-L-Lysine + S-Adenosyl-L-homocysteine | cytosol | 2.1.1.43 | A15I_RS13710 | -
S-Adenosyl-L-Methionine:Cytochrome-C-L-Lysine N6-Methyltransferase | Protein N6-Methyl-L-Lysine + S-Adenosyl-L-methionine => Protein N6,N6-dimethyl-L-lysine + S-Adenosyl-L-homocysteine | cytosol | 2.1.1.43 | A15I_RS13710 | -
succinyl-diaminopimelate desuccinylase | H2O + N-Succinyl-LL-2,6-diaminoheptanedioate => LL-2,6-Diaminoheptanedioate + Succinate | cytosol | 3.5.1.18 | 1181750.3.2385.peg | -